One subsystem of AGORA2 Staphylococcus aureus subsp aureus VRS7, a genome-scale metabolic model of Staphylococcus aureus subsp aureus VRS7, version 2.01: 5 reactions and 5 genes.

reaction | equation | compartment | EC | gene rule | PMID
Hydroxymethylglutaryl CoA synthase | CoA + H+ + Hydroxymethylglutaryl-CoA <-> Acetoacetyl-CoA + Acetyl-CoA + H2O | cytosol | 2.3.3.10 | MQM_RS17890 | -
Mevalonate Kinase (ATP) Cytosol | ATP + (R)-mevalonate -> (R)-5-phosphonatomevalonate(3-) + ADP + H+ | cytosol | - | MQM_RS07535 | -
Phosphomevalonate Kinase, Cytosol | (R)-5-phosphonatomevalonate(3-) + ATP -> (R)-5-Diphosphomevalonate + ADP | cytosol | - | MQM_RS07545 | -
Diphosphomevalonate Decarboxylase, Cytosol | (R)-5-Diphosphomevalonate + ATP -> ADP + CO2 + Isopentenyl diphosphate + phosphate | cytosol | - | MQM_RS07540 | -
Isopentenyl-Diphosphate D-Isomerase | Isopentenyl diphosphate <-> Dimethylallyl diphosphate | cytosol | 5.3.3.2 | MQM_RS16795 | -

Genes: MQM_RS07540, MQM_RS17890, MQM_RS16795, MQM_RS07535, MQM_RS07545

Subsystem: Squalene and cholesterol synthesis